A KEGG organism pathway
Organism: Pseudomonas putida H8234 (Prokaryotes > Bacteria > other Gammaproteobacteria > Pseudomonas)
The steps and any description are KEGG's general ones. This genome's genes are matched to them by orthology.

[Genes]
- L483_08350: hypothetical protein [K26973]
- L483_13235: hypothetical protein [K26973]
- L483_08355: hypothetical protein [K26974]
- L483_13240: hypothetical protein [K26974]
- L483_08360: peptidase P60 [K26975]
- L483_13245: peptidase P60 [K26975]
- L483_08385: hypothetical protein [K26976]
- L483_13265: hypothetical protein [K26976]
- L483_13270: host specificity protein [K26977]

This pathway is Virion - Bacteriophage lambda - Pseudomonas putida H8234.
KEGG pathway pput03258
Class: Genetic Information Processing > Information processing in viruses
